One subsystem of NparisiiERTm3 (maureencarey/paradigm), a genome-scale metabolic model of an organism or community that the file does not name: 4 reactions.
The model file names no subsystems; reactions are grouped by the subsystem or pathway that their identifiers have in BiGG, VMH, KEGG or MetaCyc, so a group may be only a fragment of its pathway.

1. CODH/Acetyl-CoA synthase (Wood-Ljundahl)
   CO2 + CoA + Ferredoxin (reduced form 4:2) + H+ + Methylcorrinoid iron sulfur protein → Acetyl-CoA + Corrinoid Iron sulfur protein + Ferredoxin (oxidized form 4:2) + H2O  (cytosol)
   MetaNetX MNXR96830

2. Methyltetrahydrofolate:corrinoid/iron-sulfur protein methyltransferase (MeTr)
   5-Methyltetrahydrofolate + Corrinoid Iron sulfur protein → Methylcorrinoid iron sulfur protein + 5,6,7,8-Tetrahydrofolate  (cytosol)
   MetaNetX MNXR101480

3. 5,10-methylenetetrahydrofolate reductase (Ferredoxin) Electron bifurcating
   Ferredoxin (oxidized form 4:2) + H+ + 5,10-Methylenetetrahydrofolate + 2 NADH → 5-Methyltetrahydrofolate + Ferredoxin (reduced form 4:2) + 2 NAD+  (cytosol)
   MetaNetX MNXR101754

4. Formate Dehydrogenase(Ferredoxin dependent)
   CO2 + Ferredoxin (reduced form 4:2) + H+ → Ferredoxin (oxidized form 4:2) + Formate  (cytosol)
   MetaNetX MNXR99484

Subsystem: Wood Ljungadhl Pathway